One subsystem of Path2Models BMID000000142148, a genome-scale metabolic model of Shewanella putrefaciens (strain 200): 1 reaction and 1 gene.
The model assigns no subsystems; reactions are grouped by the KEGG pathway of their KEGG reaction, so a group may be only a fragment of its pathway. Arrows are two-way because the pipeline did not curate directions.

- H2O + hydrogen phosphonatoacetate(2-) <=> H(+) + acetate + phosphate in the intracellular. Phosphonoacetate phosphonohydrolase (EC 3.11.1.2), encoded by Sput200_1315.

Subsystem: Phosphonate and phosphinate metabolism